# Aminobenzoate degradation - Azospirillum sp. B510
KEGG pathway azl00627
Organism: Azospirillum sp. B510 (Prokaryotes > Bacteria > Alphaproteobacteria > Azospirillum)
Projected from a reference pathway through KEGG orthologs, so not all of it need apply to this organism.
Only part of this genome's gene assignments is listed here.
Class: Metabolism > Xenobiotics biodegradation and metabolism

Reactions:
  Anthranilate => Catechol. Anthranilate + Oxygen + NADH + H+ <=> Catechol + Ammonia + CO2 + NAD+ (R00823, EC 1.14.12.1). Catalysed by anthranilate 1,2-dioxygenase large subunit: AZL_a06710; anthranilate 1,2-dioxygenase small subunit: AZL_a06720.
  Anthranilate => Catechol. Anthranilate + Oxygen + NADPH + H+ <=> Catechol + Ammonia + CO2 + NADP+ (R00825, EC 1.14.12.1). Catalysed by anthranilate 1,2-dioxygenase large subunit: AZL_a06710; anthranilate 1,2-dioxygenase small subunit: AZL_a06720.
  Anthranilate => Anthraniloyl-CoA. ATP + Anthranilate + CoA <=> AMP + Diphosphate + Anthraniloyl-CoA (R00982, EC 6.2.1.32). Catalysed by 2-aminobenzoate-CoA ligase: acs (AZL_a03650).
  Benzoyl phosphate => Benzoate. Benzoyl phosphate + H2O <=> Benzoate + Orthophosphate (R01421, EC 3.6.1.7). Catalysed by acylphosphatase: AZL_004450.
  Vanillate => 3,4-Dihydroxybenzoate. Vanillate + Oxygen + NADH + H+ <=> 3,4-Dihydroxybenzoate + NAD+ + H2O + Formaldehyde (R05274, EC 1.14.13.82). Catalysed by vanillate monooxygenase: vanA (AZL_b03640); vanillate monooxygenase ferredoxin subunit: vanB (AZL_b03620), vanB (AZL_c03700).
  4-Hydroxybenzaldehyde => 4-Hydroxybenzoate. 4-Hydroxybenzaldehyde + NAD+ + H2O <=> 4-Hydroxybenzoate + NADH + H+ (R01293, EC 1.2.1.28). Catalysed by benzaldehyde dehydrogenase (NAD): AZL_b03690, AZL_c01080.
  Benzaldehyde => Benzoate. Benzaldehyde + NAD+ + H2O <=> Benzoate + NADH + H+ (R01419, EC 1.2.1.28). Catalysed by benzaldehyde dehydrogenase (NAD): AZL_b03690, AZL_c01080.
  Phenol => 4-Hydroxybenzoate. 4-Hydroxybenzoate <=> Phenol + CO2 (R01238, EC 4.1.1.61). Catalysed by flavin prenyltransferase: ubiX (AZL_017380), ubiX (AZL_a11070).
  Crotonoyl-CoA => (S)-3-Hydroxybutanoyl-CoA. (S)-3-Hydroxybutanoyl-CoA <=> Crotonoyl-CoA + H2O (R03026, EC 4.2.1.17). Catalysed by enoyl-CoA hydratase: paaG (AZL_026710).
  Benzonitrile => Benzoate. Benzonitrile + 2 H2O <=> Benzoate + Ammonia (R05591, EC 3.5.5.1). Catalysed by nitrilase: AZL_020600.
  Benzamide => Benzoate. Benzamide + H2O <=> Benzoate + Ammonia (R05590, EC 3.5.1.4). Catalysed by amidase: amiE (AZL_027310), AZL_a09000, amiE (AZL_b03580), AZL_b04220, gatA (AZL_e02390).
  3-Hydroxy-5-oxohexanoate => 3-Hydroxy-5-oxohexanoyl-CoA. 3-Hydroxy-5-oxohexanoate + Acetyl-CoA <=> 3-Hydroxy-5-oxohexanoyl-CoA + Acetate (R07832, EC 2.8.3.8). Catalysed by acetate CoA/acetoacetate CoA-transferase alpha subunit: atoD (AZL_d00130); acetate CoA/acetoacetate CoA-transferase beta subunit: scoB (AZL_d00140).

Other genes on the map:
  paaG (AZL_b03680): enoyl-CoA hydratase [K18383; EC 4.1.2.61]
